# Pentose phosphate pathway - Klebsiella pneumoniae JM45
KEGG pathway kpj00030
Organism: Klebsiella pneumoniae JM45 (Prokaryotes > Bacteria > Enterobacteria > Klebsiella)
The steps and any description are KEGG's general ones. This genome's genes are matched to them by orthology.
Class: Metabolism > Carbohydrate metabolism

The pentose phosphate pathway is a process of glucose turnover that produces NADPH as reducing equivalents and pentoses as essential parts of nucleotides. There are two different phases in the pathway. One is irreversible oxidative phase in which glucose-6P is converted to ribulose-5P by oxidative decarboxylation, and NADPH is generated. The other is reversible non-oxidative phase in which phosphorylated sugars are interconverted to generate xylulose-5P, ribulose-5P, and ribose-5P. Phosphoribosyl pyrophosphate (PRPP) formed from ribose-5P is an activated compound used in the biosynthesis of histidine and purine/pyrimidine nucleotides. This pathway map also shows the Entner-Doudoroff pathway where 6-P-gluconate is dehydrated and then cleaved into pyruvate and glyceraldehyde-3P.

Pentose phosphate pathway (Pentose phosphate cycle) (module M00004, complete in this genome)
1) beta-D-Glucose 6-phosphate => D-Glucono-1,5-lactone 6-phosphate. beta-D-Glucose 6-phosphate + NADP+ <=> D-Glucono-1,5-lactone 6-phosphate + NADPH + H+ (R02736, EC 1.1.1.363, 1.1.1.49). Catalysed by glucose-6-phosphate 1-dehydrogenase: N559_1893. Alternatively: beta-D-Glucose 6-phosphate + NAD+ <=> D-Glucono-1,5-lactone 6-phosphate + NADH + H+ (R10907, EC 1.1.1.363). Catalysed by glucose-6-phosphate 1-dehydrogenase: N559_1893.
2) D-Glucono-1,5-lactone 6-phosphate => 6-Phospho-D-gluconate. D-Glucono-1,5-lactone 6-phosphate + H2O <=> 6-Phospho-D-gluconate (R02035, EC 3.1.1.31). Catalysed by 6-phosphogluconolactonase: N559_3556, N559_4655.
3) 6-Phospho-D-gluconate => D-Ribulose 5-phosphate. 6-Phospho-D-gluconate + NADP+ <=> D-Ribulose 5-phosphate + CO2 + NADPH + H+ (R01528, EC 1.1.1.44). Catalysed by 6-phosphogluconate dehydrogenase: N559_1763. Alternatively: 6-Phospho-D-gluconate + NAD+ <=> D-Ribulose 5-phosphate + CO2 + NADH + H+ (R10221, EC 1.1.1.343). Catalysed by 6-phosphogluconate dehydrogenase: N559_1763.
4) D-Ribulose 5-phosphate <=> D-Xylulose 5-phosphate (R01529, EC 5.1.3.1). Catalysed by ribulose-phosphate 3-epimerase: N559_0397.
5) From the product of step 3: D-Ribulose 5-phosphate <=> D-Ribose 5-phosphate. D-Ribose 5-phosphate <=> D-Ribulose 5-phosphate (R01056, EC 5.3.1.6). Catalysed by ribose 5-phosphate isomerase A: N559_0888.
6) D-Ribose 5-phosphate + D-Xylulose 5-phosphate <=> Sedoheptulose 7-phosphate + D-Glyceraldehyde 3-phosphate. Sedoheptulose 7-phosphate + D-Glyceraldehyde 3-phosphate <=> D-Ribose 5-phosphate + D-Xylulose 5-phosphate (R01641, EC 2.2.1.1). Catalysed by transketolase: N559_0880, N559_1455, N559_3506, N559_3726, N559_3727.
7) Sedoheptulose 7-phosphate + D-Glyceraldehyde 3-phosphate <=> D-Erythrose 4-phosphate + D-Fructose 6-phosphate (R08575, EC 2.2.1.2). Catalysed by transaldolase: N559_1456, N559_4424.
8) D-Erythrose 4-phosphate + D-Xylulose 5-phosphate <=> D-Fructose 6-phosphate + D-Glyceraldehyde 3-phosphate. D-Fructose 6-phosphate + D-Glyceraldehyde 3-phosphate <=> D-Erythrose 4-phosphate + D-Xylulose 5-phosphate (R01067, EC 2.2.1.1). Catalysed by transketolase: N559_0880, N559_1455, N559_3506, N559_3726, N559_3727.
9) D-Fructose 6-phosphate <=> alpha-D-Glucose 6-phosphate. alpha-D-Glucose 6-phosphate <=> D-Fructose 6-phosphate (R13199, EC 5.3.1.9). Catalysed by glucose-6-phosphate isomerase: N559_4888.
10) alpha-D-Glucose 6-phosphate <=> beta-D-Glucose 6-phosphate (R02739, EC 5.3.1.9). Catalysed by glucose-6-phosphate isomerase: N559_4888.

Entner-Doudoroff pathway, glucose-6P => glyceraldehyde-3P + pyruvate (module M00008, complete in this genome)
1) beta-D-Glucose 6-phosphate => D-Glucono-1,5-lactone 6-phosphate. Reaction R02736 (N559_1893), as in step 1 of module M00004.
2) D-Glucono-1,5-lactone 6-phosphate => 6-Phospho-D-gluconate. Reaction R02035 (N559_3556, N559_4655), as in step 2 of module M00004.
3) 6-Phospho-D-gluconate => 2-Dehydro-3-deoxy-6-phospho-D-gluconate. 6-Phospho-D-gluconate <=> 2-Dehydro-3-deoxy-6-phospho-D-gluconate + H2O (R02036, EC 4.2.1.12). Catalysed by phosphogluconate dehydratase: N559_1894.
4) 2-Dehydro-3-deoxy-6-phospho-D-gluconate <=> D-Glyceraldehyde 3-phosphate + Pyruvate (R05605, EC 4.1.2.14). Catalysed by 2-dehydro-3-deoxyphosphogluconate aldolase / (4S)-4-hydroxy-2-oxoglutarate aldolase: N559_1895.

Formaldehyde assimilation, ribulose monophosphate pathway (module M00345, partly present)
1) D-Ribulose 5-phosphate + Formaldehyde <=> D-arabino-Hex-3-ulose 6-phosphate. Reaction R05338. No gene is listed for this step.
2) D-arabino-Hex-3-ulose 6-phosphate <=> D-Fructose 6-phosphate. Reaction R05339. No gene is listed for this step.
3) D-Fructose 6-phosphate => D-Fructose 1,6-bisphosphate. ATP + D-Fructose 6-phosphate <=> ADP + D-Fructose 1,6-bisphosphate (R00756, EC 2.7.1.11). Catalysed by 6-phosphofructokinase 1: N559_5056, N559_5087; 6-phosphofructokinase 2: N559_2099.
4) D-Fructose 1,6-bisphosphate <=> D-Glyceraldehyde 3-phosphate. D-Fructose 1,6-bisphosphate <=> Glycerone phosphate + D-Glyceraldehyde 3-phosphate (R01068, EC 4.1.2.13). Catalysed by fructose-bisphosphate aldolase, class II: N559_0883, N559_4062, N559_5084; fructose-bisphosphate aldolase, class I: N559_1710.

Further reactions
- D-Ribose 5-phosphate <=> 5-Phospho-alpha-D-ribose 1-diphosphate. ATP + D-Ribose 5-phosphate <=> AMP + 5-Phospho-alpha-D-ribose 1-diphosphate (R01049, EC 2.7.6.1). Catalysed by ribose-phosphate pyrophosphokinase: N559_2039.
- 2-Dehydro-3-deoxy-D-gluconate => 2-Dehydro-3-deoxy-6-phospho-D-gluconate. ATP + 2-Dehydro-3-deoxy-D-gluconate <=> ADP + 2-Dehydro-3-deoxy-6-phospho-D-gluconate (R01541, EC 2.7.1.45). Catalysed by 2-dehydro-3-deoxygluconokinase: N559_0237, N559_0277.
- D-Fructose 1,6-bisphosphate => D-Fructose 6-phosphate. D-Fructose 1,6-bisphosphate + H2O <=> D-Fructose 6-phosphate + Orthophosphate (R00762, EC 3.1.3.11). Catalysed by fructose-1,6-bisphosphatase II: N559_0145; fructose-1,6-bisphosphatase I: N559_4671.
- alpha-D-Glucose 6-phosphate <=> beta-D-Fructose 6-phosphate (R02740, EC 5.3.1.9). Catalysed by glucose-6-phosphate isomerase: N559_4888.
- D-Gluconic acid => 6-Phospho-D-gluconate. ATP + D-Gluconic acid <=> ADP + 6-Phospho-D-gluconate (R01737, EC 2.7.1.12). Catalysed by gluconokinase: N559_0353.
- D-Gluconic acid <=> 2-Keto-D-gluconic acid. D-Gluconic acid + NADP+ <=> 2-Keto-D-gluconic acid + NADPH + H+ (R01739, EC 1.1.1.215). Catalysed by glyoxylate/hydroxypyruvate/2-ketogluconate reductase: N559_0235.
- D-Gluconic acid => 2-Keto-D-gluconic acid. D-Gluconic acid + FAD <=> 2-Keto-D-gluconic acid + FADH2 (R01741, EC 1.1.99.3). Catalysed by gluconate 2-dehydrogenase alpha chain: N559_2208; gluconate 2-dehydrogenase gamma chain: N559_2207.
- D-Glycerate => 2-Phospho-D-glycerate. D-Glycerate + ATP <=> 2-Phospho-D-glycerate + ADP (R08572, EC 2.7.1.165). Catalysed by glycerate 2-kinase: N559_3021.
- D-Ribose <=> D-Ribose 5-phosphate. ATP + D-Ribose <=> ADP + D-Ribose 5-phosphate (R01051, EC 2.7.1.15). Catalysed by ribokinase: N559_2575, N559_2605, N559_5121.
- alpha-D-Ribose 1-phosphate <=> D-Ribose 5-phosphate (R01057, EC 5.4.2.2, 5.4.2.7). Catalysed by phosphoglucomutase: N559_3618; phosphopentomutase: N559_4451.
- 2-Deoxy-D-ribose 1-phosphate <=> 2-Deoxy-D-ribose 5-phosphate (R02749, EC 5.4.2.7). Catalysed by phosphopentomutase: N559_4451.
- 2-Deoxy-D-ribose 5-phosphate <=> D-Glyceraldehyde 3-phosphate. 2-Deoxy-D-ribose 5-phosphate <=> D-Glyceraldehyde 3-phosphate + Acetaldehyde (R01066, EC 4.1.2.4). Catalysed by deoxyribose-phosphate aldolase: N559_2602, N559_4453.
- Deoxyribose <=> 2-Deoxy-D-ribose 5-phosphate. 2-Deoxy-D-ribose 5-phosphate + ADP <=> Deoxyribose + ATP (R02750, EC 2.7.1.15). Catalysed by ribokinase: N559_2575, N559_2605, N559_5121.
- D-Glucose => D-Glucono-1,5-lactone. D-Glucose + Ubiquinone <=> D-Glucono-1,5-lactone + Ubiquinol (R06620, EC 1.1.5.2). Catalysed by quinoprotein glucose dehydrogenase: N559_4287.
- D-Ribose 1,5-bisphosphate => 5-Phospho-alpha-D-ribose 1-diphosphate. D-Ribose 1,5-bisphosphate + ATP <=> 5-Phospho-alpha-D-ribose 1-diphosphate + ADP (R06836, EC 2.7.4.23). Catalysed by ribose 1,5-bisphosphokinase: N559_4802.

Compounds on the reference map, across all species
Pyruvate; D-Glucose; D-Fructose 6-phosphate; D-Ribose 5-phosphate; D-Glyceraldehyde 3-phosphate; 5-Phospho-alpha-D-ribose 1-diphosphate; D-Ribose; 3-Phospho-D-glycerate; D-Glucono-1,5-lactone; D-Ribulose 5-phosphate; 2-Dehydro-3-deoxy-D-gluconate; beta-D-Glucose; D-Xylulose 5-phosphate; D-Gluconic acid; D-Glycerate; D-Erythrose 4-phosphate; 6-Phospho-D-gluconate; D-Fructose 1,6-bisphosphate; D-Glyceraldehyde; alpha-D-Ribose 1-phosphate; 2-Phospho-D-glycerate; alpha-D-Glucose 6-phosphate; 2-Deoxy-D-ribose 1-phosphate; 2-Deoxy-D-ribose 5-phosphate; D-Ribose 1,5-bisphosphate; beta-D-Glucose 6-phosphate; D-Ribulose 1,5-bisphosphate; 6-Phospho-2-dehydro-D-gluconate; D-Glucono-1,5-lactone 6-phosphate; Deoxyribose; Sedoheptulose; 2-Amino-2-deoxy-D-gluconate; 2-Dehydro-3-deoxy-6-phospho-D-gluconate; Sedoheptulose 7-phosphate; D-arabino-Hex-3-ulose 6-phosphate; 2-Keto-D-gluconic acid; D-Glucosaminate-6-phosphate

Modules complete in this genome
- Glucuronate degradation, glucuronate => pyruvate + glyceraldehyde-3P (M00061)
- Pentose phosphate pathway (Pentose phosphate cycle) (M00004)
- PRPP biosynthesis, ribose-5P => PRPP (M00005)
- Pentose phosphate pathway, oxidative phase, glucose-6P => ribulose-5P (M00006)
- Pentose phosphate pathway, non-oxidative phase, fructose-6P => ribose-5P (M00007)
- Entner-Doudoroff pathway, glucose-6P => glyceraldehyde-3P + pyruvate (M00008)
- Galacturonate degradation, bacteria, galacturonate => pyruvate + glyceraldehyde-3P (M00631)

Related pathways
- Glycolysis / Gluconeogenesis; Pentose and glucuronate interconversions; Galactose metabolism; Purine metabolism; Pyrimidine metabolism; Histidine metabolism; Glyoxylate and dicarboxylate metabolism; Vitamin B6 metabolism
